One subsystem of 1196178.3 (emmamglass/PATHGENN), a genome-scale metabolic model of Listeria monocytogenes serotype 1/2a str. 98-2035: 4 reactions and 3 genes.
The model file names no subsystems; reactions are grouped by the subsystem or pathway that their identifiers have in BiGG, VMH, KEGG or MetaCyc, so a group may be only a fragment of its pathway.
Gene identifiers with a prefix, such as reh:H16_B1699, appear to be sequence matches in KEGG and can belong to other species.

1. 2-phenyl-1,3-propanediol monocarbamate:NAD+ oxidoreductase, EC 1.1.1.1
   2-Phenyl-1,3-propanediol monocarbamate + NAD ⇌ 3-Carbamoyl-2-phenylpropionaldehyde + NADH + H+  (cytosol)
   Genes: reh:H16_B1699 or btw:BF38_4662

2. 4-hydroxy-5-phenyltetrahydro-1,3-oxazin-2-one:NAD+ oxidoreductase, EC 1.1.1.1
   4-Hydroxy-5-phenyltetrahydro-1,3-oxazin-2-one + NAD → 5-Phenyl-1,3-oxazinane-2,4-dione + NADH + H+  (cytosol)
   Genes: reh:H16_B1699 or btw:BF38_4662

3. alcophosphamide:NAD+ oxidoreductase, EC 1.1.1.1
   Aldophosphamide + NADH + H+ ⇌ Alcophosphamide + NAD  (cytosol)
   Genes: reh:H16_B1699 or btw:BF38_4662

4. 4-Glutathionyl Cyclophosphamide Hydrolase, EC 2.5.1.18
   GSH + Aldophosphamide ⇌ 4-Glutathionyl cyclophosphamide + H2O  (cytosol)
   Genes: sar:SAR0971

Genes: reh:H16_B1699, btw:BF38_4662, sar:SAR0971

Subsystem: Drug metabolism - cytochrome P450